Citrate cycle (TCA cycle) in [Bacteroides] sp. CAG:770 (metagenomic species pangenome msp_0261)
Subsystem of Gut microbiome atlas model msp_0261, a genome-scale metabolic model of [Bacteroides] sp. CAG:770 (metagenomic species pangenome msp_0261). It holds 10 reactions.
The model file names no subsystems; reactions are grouped by the subsystem or pathway that their identifiers have in BiGG, VMH, KEGG or MetaCyc, so a group may be only a fragment of its pathway.

1. Oxalosuccinate:NADP+ oxidoreductase (decarboxylating), EC 1.1.1.42
   H+ + Oxalosuccinate => CO2 + 2-Oxoglutarate  (cytosol)

2. 2-oxoglutarate:ferredoxin oxidoreductase (decarboxylating), EC 1.2.7.3
   CoA + 2-Oxoglutarate + 2 Oxidizedferredoxin => CO2 + 2 H+ + Succinyl-CoA + 2 Reducedferredoxin  (cytosol)

3. (S)-malate:NAD+ oxidoreductase, EC 1.1.1.37
   NAD + L-Malate <=> NADH + Oxaloacetate + H+  (cytosol)

4. Pyruvate:carbon-dioxide ligase (ADP-forming), EC 6.4.1.1
   ATP + Pyruvate + H2CO3 <=> ADP + Phosphate + Oxaloacetate + H+  (cytosol)

5. (S)-Malate hydro-lyase, EC 4.2.1.2
   L-Malate <=> H2O + Fumarate  (cytosol)

6. Succinate:ubiquinone oxidoreductase, EC 1.3.5.1
   Succinate + Q <=> Fumarate + QH2  (cytosol)

7. citrate hydro-lyase, EC 4.2.1.3, 4.2.1.4
   Citrate <=> H2O + cis-Aconitate  (cytosol)

8. isocitrate hydro-lyase, EC 4.2.1.3
   Isocitrate <=> H2O + cis-Aconitate  (cytosol)

9. Isocitrate:NADP+ oxidoreductase (decarboxylating), EC 1.1.1.42
   NADPH + H+ + Oxalosuccinate => NADP + Isocitrate  (cytosol)

10. Isocitrate:NAD+ oxidoreductase (decarboxylating), EC 1.1.1.41, 1.1.1.286
   NAD + Isocitrate => NADH + CO2 + 2-Oxoglutarate  (cytosol)